Organism: Saccharomyces cerevisiae S288C
Source: YMDB

Proteins:
Probable 1-acyl-sn-glycerol-3-phosphate acyltransferase (SLC1, YDL052C, P33333); Glycerol-3-phosphate O-acyltransferase 1 (GPT1, YBL011W, P32784); Glycerol-3-phosphate O-acyltransferase 2 (GPT2, YKR067W, P36148); Lysophospholipid acyltransferase (ALE1, YOR175C, Q08548); CDP-diacylglycerol--glycerol-3-phosphate 3-phosphatidyltransferase (PGS1, YCL004W, P25578); Phosphatidate cytidylyltransferase (CDS1, YBR029C, P38221); Cardiolipin synthase (CRD1, YDL142C, Q07560); Lipase 5 (TGL5, YOR081C, Q12043); Lipase 4 (TGL4, YKR089C, P36165); Phosphatidylglycerophosphatase GEP4, mitochondrial (GEP4, YHR100C, P38812); Taz1p (N1NWI7); Cld1p (N1P9W4); Mitochondrial distribution and morphology protein 35 (MDM35, YKL053C-A, O60200); Mitochondrial distribution and morphology protein 10 (MDM10, YAL010C, P18409); Maintenance of mitochondrial morphology protein 1 (MMM1, YLL006W, P41800); Mitochondrial distribution and morphology protein 34 (MDM34, YGL219C, P53083); Phosphatidate cytidylyltransferase, mitochondrial (TAM41, YGR046W, P53230); Protein UPS1, mitochondrial (UPS1, YLR193C, Q05776); Lysophosphatidic acid:oleoyl-CoA acyltransferase 1 (LOA1, YPR139C, Q06508); Mitochondrial distribution and morphology protein 12 (MDM12, YOL009C, Q92328)

Metabolites:
Coenzyme A; Glycerol 3-phosphate; Pyrophosphate; LPA(16:0/0:0); Cytidine triphosphate; Palmityl-CoA; Dihydroxyacetone phosphate; Cytidine monophosphate; NADPH; NADP; hexadec-2-enoyl-CoA; palmitoyl-CoA; hydron; water; phosphate; PA(16:0/16:1(9Z)); CL(10:0/14:1(11Z)/20:1(13Z)/28:0); 1-MLCL(0:0/16:0/16:0/16:0); 2-MLCL(16:0/16:0/16:0/0:0); CDP-DG(10:0/14:1(11Z)); CDP-DG(20:1(13Z)/28:0); PA(10:0/14:1(11Z)); PGP(16:0/16:0); PG(16:0/16:0); Glycerone phosphate

Reactions of these enzymes among the pathway's metabolites:
1. PA(10:0/14:1(11Z)) + Hydrogen Ion + Cytidine triphosphate => Pyrophosphate + CDP-DG(10:0/14:1(11Z)); enzyme: Phosphatidate cytidylyltransferase (CDS1), Phosphatidate cytidylyltransferase, mitochondrial (TAM41)
2. CDP-DG(10:0/14:1(11Z)) + Glycerol 3-phosphate => PGP(16:0/16:0) + Hydrogen Ion + Cytidine monophosphate; enzyme: CDP-diacylglycerol--glycerol-3-phosphate 3-phosphatidyltransferase (PGS1)
3. PGP(16:0/16:0) + water => phosphate + PG(16:0/16:0); enzyme: Phosphatidylglycerophosphatase GEP4, mitochondrial (GEP4)
4. PG(16:0/16:0) + CDP-DG(20:1(13Z)/28:0) => Cytidine monophosphate + Hydrogen Ion + CL(10:0/14:1(11Z)/20:1(13Z)/28:0); enzyme: Cardiolipin synthase (CRD1)
5. CL(10:0/14:1(11Z)/20:1(13Z)/28:0) => 1-MLCL(0:0/16:0/16:0/16:0); enzyme: Cld1p (N1P9W4)
6. 2-MLCL(16:0/16:0/16:0/0:0) => CL(10:0/14:1(11Z)/20:1(13Z)/28:0); enzyme: Taz1p (N1NWI7)

Pathway: Cardiolipin Biosynthesis CL(10:0/14:1(11Z)/20:1(13Z)/28:0) (PW004467)